Vitamin B6 metabolism in Rhodopseudomonas palustris (strain HaA2)
Subsystem of Path2Models BMID000000140703, a genome-scale metabolic model of Rhodopseudomonas palustris (strain HaA2). It holds 15 reactions and 12 genes.
The model assigns no subsystems; reactions are grouped by the KEGG pathway of their KEGG reaction, so a group may be only a fragment of its pathway. Arrows are two-way because the pipeline did not curate directions.

reaction | equation | compartment | EC | gene rule | PMID
MNXR4532_i: Pyridoxamine-5'-phosphate:oxygen oxidoreductase (deaminating) | H2O + pyridoxamine 5'-phosphate(1-) + dioxygen ⇌ NH4(+) + pyridoxal 5'-phosphate + hydrogen peroxide | intracellular | 1.4.3.5 | RPB_1205 or MetaCyc_GHF1_1223_MONOMER | -
MNXR14875_i: Pyridoxamine:oxygen oxidoreductase (deaminating) | H2O + dioxygen + pyridoxaminium(1+) ⇌ NH4(+) + hydrogen peroxide + pyridoxal | intracellular | 1.4.3.5 | RPB_1205 | -
MNXR4540_i: Pyridoxine:oxygen oxidoreductase (deaminating) | dioxygen + pyridoxine ⇌ hydrogen peroxide + pyridoxal | intracellular | 1.1.3.12, 1.4.3.5 | RPB_1205 | -
MNXR6914_i: Pyridoxine:NADP+ 4-oxidoreductase | H(+) + pyridoxal + NADPH ⇌ pyridoxine + NADP(+) | intracellular | 1.1.1.65 | RPB_1205 | -
MNXR4539_i: ATP:pyridoxine 5'-phosphotransferase | H(+) + pyridoxine 5'-phosphate(2-) + ADP ⇌ ATP + pyridoxine | intracellular | 2.7.1.-, 2.7.1.35 | - | -
MNXR4538_i: ATP:pyridoxal 5'-phosphotransferase | H(+) + pyridoxal 5'-phosphate + ADP ⇌ ATP + pyridoxal | intracellular | 2.7.1.35 | - | -
MNXR4138_i: Pyridoxine 5-phosphate:oxygen oxidoreductase | dioxygen + pyridoxine 5'-phosphate(2-) ⇌ pyridoxal 5'-phosphate + hydrogen peroxide | intracellular | 1.4.3.5 | RPB_1205 or MetaCyc_GHF1_1223_MONOMER | -
MNXR8716_i: pyridoxine 5'-phosphate synthase | H(+) + 2 H2O + pyridoxine 5'-phosphate(2-) + phosphate ⇌ 3-ammonio-2-oxopropyl phosphate(1-) + 1-deoxy-D-xylulose 5-phosphate(2-) | intracellular | 2.6.99.2 | RPB_2609 or MetaCyc_GHF1_2643_MONOMER | -
MNXR60406_i: R07406 | 2 H(+) + (2S)-2-amino-3-oxo-4-(phosphonatooxy)butanoate ⇌ 3-ammonio-2-oxopropyl phosphate(1-) + CO(2) | intracellular | 1.1.1.262 | - | -
MNXR4534_i: ATP:pyridoxal 5'-phosphotransferase | H(+) + pyridoxamine 5'-phosphate(1-) + ADP ⇌ ATP + pyridoxaminium(1+) | intracellular | 2.7.1.35 | - | -
MNXR239_i: O-Phospho-4-hydroxy-L-threonine phospho-lyase (adding water) | H2O + 4-(phosphonooxy)-L-threonine ⇌ 4-hydroxy-L-threonine + phosphate | intracellular | 4.2.3.1 | RPB_4420 or RPB_4578 | -
MNXR56517_i: NAD-dependent threonine 4-phosphate dehydrogenase | 2 H(+) + NADH(2-) + (2S)-2-amino-3-oxo-4-(phosphonatooxy)butanoate ⇌ 4-(phosphonooxy)-L-threonine + NAD(+) | intracellular | 1.1.1.262 | RPB_2476 or MetaCyc_GHF1_2507_MONOMER | -
MNXR4160_i: 4-phospho-D-erythronate:NAD+ 2-oxidoreductase | H(+) + NADH(2-) + (R)-3-hydroxy-2-oxo-4-(phosphonatoooxy)butanoate ⇌ 4-O-phosphonato-D-erythronate(3-) + NAD(+) | intracellular | 1.1.1.290 | MetaCyc_GHF1_1333_MONOMER | -
MNXR1822_i: D-erythrose 4-phosphate:NAD+ oxidoreductase | H2O + D-erythrose 4-phosphate(2-) + NAD(+) ⇌ 2 H(+) + NADH(2-) + 4-O-phosphonato-D-erythronate(3-) | intracellular | 1.2.1.72 | MetaCyc_GHF1_4525_MONOMER | -
MNXR32039_i: O-Phospho-4-hydroxy-L-threonine:2-oxoglutarate aminotransferase | 2-oxoglutarate + 4-(phosphonooxy)-L-threonine ⇌ (R)-3-hydroxy-2-oxo-4-(phosphonatoooxy)butanoate + L-glutamate | intracellular | 2.6.1.52 | RPB_1314 or MetaCyc_GHF1_1332_MONOMER | -